Pathway: Ether lipid metabolism - Neisseria meningitidis 8013 (serogroup C)
KEGG pathway nmt00565
Organism: Neisseria meningitidis 8013 (serogroup C) (Prokaryotes > Bacteria > Betaproteobacteria > Neisseria)
The steps and any description are KEGG's general ones. This genome's genes are matched to them by orthology.
Class: Metabolism > Lipid metabolism

Reactions
  O-1-Alk-1-enyl-2-acyl-sn-glycero-3-phosphoethanolamine => 1-(1-Alkenyl)-sn-glycero-3-phosphoethanolamine. O-1-Alk-1-enyl-2-acyl-sn-glycero-3-phosphoethanolamine + H2O <=> 1-(1-Alkenyl)-sn-glycero-3-phosphoethanolamine + Carboxylate (R07379, EC 3.1.1.4). Catalysed by phospholipase A1/A2: NMV_0510.
  1-Radyl-2-acyl-sn-glycero-3-phosphocholine => 1-Organyl-2-lyso-sn-glycero-3-phosphocholine. 1-Radyl-2-acyl-sn-glycero-3-phosphocholine + H2O <=> 1-Organyl-2-lyso-sn-glycero-3-phosphocholine + Carboxylate (R07387, EC 3.1.1.4). Catalysed by phospholipase A1/A2: NMV_0510.
